Zeatin biosynthesis in Bacillus cereus VDM006
Subsystem of AGORA2 Bacillus cereus VDM006, a genome-scale metabolic model of Bacillus cereus VDM006, version 2.01. It holds 3 reactions and 3 genes.

- ATP + Dimethylallyl diphosphate + proton <=> Isopentenyladenosine-5-triphosphate + Diphosphate in the cytosol. 2-Isopentenyl-diphosphate:ATP delta2-isopentenyltransferase, encoded by KOW_RS14005 or WP_016131611.1.
- ADP + Dimethylallyl diphosphate + proton <=> Isopnetenyladenosine-5-diphosphate + Diphosphate in the cytosol. 2-Isopentenyl-diphosphate:ADP delta2-isopentenyltransferase, encoded by WP_016131611.1 or KOW_RS14005.
- 2-[(2R,5Z)-2-Carboxy-4-methylthiazol-5(2H)-ylidene]ethyl phosphate <=> 4-Methyl-5-[2-(phosphonooxy)ethyl]-1,3-thiazole-2-carboxylate in the cytosol. Thiazole tautomerase (TenI), encoded by 1085379.3.1216_3.peg.